One subsystem of Path2Models BMID000000142376, a genome-scale metabolic model of Staphylococcus aureus (strain ECT-R 2): 2 reactions and 2 genes.
The model assigns no subsystems; reactions are grouped by the KEGG pathway of their KEGG reaction, so a group may be only a fragment of its pathway. Arrows are two-way because the pipeline did not curate directions.

1. L-Phenylalanine:2-oxoglutarate aminotransferase, EC 2.6.1.1, 2.6.1.24, 2.6.1.42, 2.6.1.5, 2.6.1.57, 2.6.1.58, 2.6.1.60, 2.6.1.7, 2.6.1.9
   2-oxoglutarate + L-phenylalanine ⇌ keto-phenylpyruvate + L-glutamate  (intracellular)
   Genes: ECTR2_2530 or ECTR2_674
   KEGG R00694

2. L-phenylalanine:pyruvate aminotransferase, EC 2.6.1.58
   pyruvate + L-phenylalanine ⇌ keto-phenylpyruvate + L-alanine zwitterion  (intracellular)
   Genes: ECTR2_2530 or ECTR2_674
   KEGG R00692

Genes: ECTR2_2530, ECTR2_674

Subsystem: Tropane, piperidine and pyridine alkaloid biosynthesis